One subsystem of Maribacter_algarum (AuReMe/HoloInteract), a genome-scale metabolic model of Maribacter algarum (ex Zhang et al. 2020): 3 reactions and 6 genes.

reaction | equation | compartment | EC | gene rule | PMID
aspartate-semialdehyde dehydrogenase | L-aspartate 4-semialdehyde + phosphate + NADP+ ⇌ L-aspartyl-4-phosphate + NADPH + H+ | cytosol | - | FEE95_RS06585 | -
aspartate kinase | L-aspartate + ATP → L-aspartyl-4-phosphate + ADP | cytosol | - | (FEE95_RS16750) or (FEE95_RS14520) or (FEE95_RS03325) or (FEE95_RS03395) | -
4-hydroxy-tetrahydrodipicolinate synthase | pyruvate + L-aspartate 4-semialdehyde → (2S,4S)-4-hydroxy-2,3,4,5-tetrahydrodipicolinate + H2O + H+ | cytosol | - | FEE95_RS10440 | -

Genes: FEE95_RS06585, FEE95_RS16750, FEE95_RS14520, FEE95_RS03325, FEE95_RS03395, FEE95_RS10440

Subsystem: dipicolinate biosynthesis